One subsystem of SRR9220096.asm1 (Gibbons-Lab/2021_microbiome_course_data), a genome-scale metabolic model of an organism or community that the file does not name: 3 reactions and 3 genes.
The model file names no subsystems; reactions are grouped by the subsystem or pathway that their identifiers have in BiGG, VMH, KEGG or MetaCyc, so a group may be only a fragment of its pathway.

1. Potassium transport out via proton antiport
   H+ [extracellular space] + Potassium [cytosol] → H+ [cytosol] + Potassium [extracellular space]
   Genes: k141_32_23

2. Nitrite transport, extracellular
   Nitrite [cytosol] ⇌ Nitrite [extracellular space]
   Genes: k141_32_15

3. Cation Diffusion Facilitator (Cdf) Tcdb:2.A.4.2.3
   Zinc [extracellular space] → Zinc [cytosol]
   Genes: k141_1_59

Genes: k141_32_23, k141_32_15, k141_1_59

Subsystem: Channel-type facilitator